Lactobacillus paracollinoides strain TMW 1.1995 (Tjmoutinho/Lactobacillus): Phenylpropanoid biosynthesis
Organism: Secundilactobacillus paracollinoides
4 reactions and 1 gene.
The model file names no subsystems; reactions are grouped by the subsystem or pathway that their identifiers have in BiGG, VMH, KEGG or MetaCyc, so a group may be only a fragment of its pathway.

1. sinapoyl aldehyde:NAD oxidoreductase (rxn05142_c), EC 1.2.1.68
   H2O + NAD + Sinapaldehyde <-> NADH + 2 H+ + Sinapate  (cytosol)
   Genes: 240427_._21_._peg_._1744

2. sinapoyl aldehyde:NADP oxidoreductase (rxn05143_c), EC 1.2.1.68
   H2O + NADP + Sinapaldehyde <-> NADPH + 2 H+ + Sinapate  (cytosol)
   Genes: 240427_._21_._peg_._1744

3. Coniferyl aldehyde:NAD oxidoreductase (rxn03970_c), EC 1.2.1.68
   H2O + NAD + Ferulaldehyde <-> NADH + 2 H+ + Ferulate  (cytosol)
   Genes: 240427_._21_._peg_._1744

4. Coniferyl aldehyde:NADP oxidoreductase (rxn03971_c), EC 1.2.1.68
   H2O + NADP + Ferulaldehyde <-> NADPH + 2 H+ + Ferulate  (cytosol)
   Genes: 240427_._21_._peg_._1744